Model Exported from COBRA Toolbox (bnsb-lab-iith/NAViFluX): Fructose and mannose metabolism
Organism: an organism or community that the file does not name
28 reactions and 30 genes.

1. D-Sorbitol + NAD+ <=> D-Fructose + NADH + H+
   NAD+ + D-Sorbitol <=> NADH + H+ + D-Fructose  (cytosol)
   Genes: CNAG_04677

2. ATP + D-Fructose => ADP + D-Fructose 6-phosphate
   ATP + D-Fructose => ADP + D-Fructose 6-phosphate  (cytosol)
   Genes: CNAG_05480 or CNAG_05480

3. D-Mannose 6-phosphate <=> D-Fructose 6-phosphate
   D-Mannose 6-phosphate <=> D-Fructose 6-phosphate  (cytosol)
   Genes: CNAG_04744 or CNAG_04312

4. ATP + D-Fructose <=> ADP + beta-D-Fructose 6-phosphate
   ATP + D-Fructose <=> ADP + beta-D-Fructose 6-phosphate  (cytosol)
   Genes: CNAG_05480 or CNAG_05480

5. D-Mannose 6-phosphate <=> beta-D-Fructose 6-phosphate
   D-Mannose 6-phosphate <=> beta-D-Fructose 6-phosphate  (cytosol)
   Genes: CNAG_04312 or CNAG_04744

6. D-Allulose 6-phosphate <=> beta-D-Fructose 6-phosphate
   D-Allulose 6-phosphate <=> beta-D-Fructose 6-phosphate  (cytosol)

7. ATP + beta-D-Fructose 6-phosphate <=> ADP + beta-D-Fructose 2,6-bisphosphate
   ATP + beta-D-Fructose 6-phosphate <=> ADP + beta-D-Fructose 2,6-bisphosphate  (cytosol)
   Genes: CNAG_04221

8. beta-D-Fructose 2,6-bisphosphate + H2O => beta-D-Fructose 6-phosphate + Orthophosphate
   H2O + beta-D-Fructose 2,6-bisphosphate => Orthophosphate + beta-D-Fructose 6-phosphate  (cytosol)
   Genes: CNAG_07372

9. ATP + beta-D-Fructose 6-phosphate <=> ADP + beta-D-Fructose 1,6-bisphosphate
   ATP + beta-D-Fructose 6-phosphate <=> ADP + beta-D-Fructose 1,6-bisphosphate  (cytosol)
   Genes: CNAG_04676 or CNAG_06994

10. beta-D-Fructose 1,6-bisphosphate <=> Glycerone phosphate + D-Glyceraldehyde 3-phosphate
   beta-D-Fructose 1,6-bisphosphate <=> Glycerone phosphate + D-Glyceraldehyde 3-phosphate  (cytosol)
   Genes: CNAG_01675 or CNAG_06770 or CNAG_01675

11. D-Fructose 1-phosphate <=> Glycerone phosphate + D-Glyceraldehyde
   D-Fructose 1-phosphate <=> Glycerone phosphate + D-Glyceraldehyde  (cytosol)
   Genes: CNAG_06770 or CNAG_01675 or CNAG_01675

12. D-Glyceraldehyde 3-phosphate <=> Glycerone phosphate
   D-Glyceraldehyde 3-phosphate <=> Glycerone phosphate  (cytosol)
   Genes: CNAG_02035

13. ATP + D-Glyceraldehyde <=> ADP + D-Glyceraldehyde 3-phosphate
   ATP + D-Glyceraldehyde <=> ADP + D-Glyceraldehyde 3-phosphate  (cytosol)
   Genes: CNAG_02799 or CNAG_00826

14. beta-D-Fructose 1,6-bisphosphate + H2O => beta-D-Fructose 6-phosphate + Orthophosphate
   H2O + beta-D-Fructose 1,6-bisphosphate => Orthophosphate + beta-D-Fructose 6-phosphate  (cytosol)
   Genes: CNAG_00057

15. Mannitol + NADP+ <=> D-Fructose + NADPH + H+
   NADP+ + Mannitol <=> NADPH + H+ + D-Fructose  (cytosol)
   Genes: CNAG_05657

16. D-Mannitol 1-phosphate + H2O <=> Mannitol + Orthophosphate
   H2O + D-Mannitol 1-phosphate <=> Orthophosphate + Mannitol  (cytosol)
   Genes: CNAG_06122 or CNAG_01744

17. ATP + D-Mannose <=> ADP + D-Mannose 6-phosphate
   ATP + D-Mannose <=> ADP + D-Mannose 6-phosphate  (cytosol)
   Genes: CNAG_05480 or CNAG_05480

18. D-Mannose 6-phosphate <=> D-Mannose 1-phosphate
   D-Mannose 6-phosphate <=> D-Mannose 1-phosphate  (cytosol)
   Genes: CNAG_05351

19. GTP + D-Mannose 1-phosphate <=> Diphosphate + GDP-mannose
   GTP + D-Mannose 1-phosphate <=> Diphosphate + GDP-mannose  (cytosol)
   Genes: CNAG_03320 or CNAG_01813

20. GDP-mannose => Mannan (monomer) + GDP
   GDP-mannose => GDP + Mannan (monomer)  (cytosol)

21. D-Sorbitol + NADP+ <=> L-Sorbose + NADPH + H+
   NADP+ + D-Sorbitol <=> NADPH + H+ + L-Sorbose  (cytosol)
   Genes: CNAG_02925 or CNAG_05024 or CNAG_01947 or CNAG_02000

22. D-Allose 6-phosphate <=> D-Allulose 6-phosphate
   D-Allose 6-phosphate <=> D-Allulose 6-phosphate  (cytosol)
   Genes: CNAG_01395

23. L-Rhamnonate <=> 2-Dehydro-3-deoxy-L-rhamnonate + H2O
   L-Rhamnonate <=> H2O + 2-Dehydro-3-deoxy-L-rhamnonate  (cytosol)
   Genes: CNAG_04096

24. 2-Dehydro-3-deoxy-L-rhamnonate <=> (S)-Lactaldehyde + Pyruvate
   2-Dehydro-3-deoxy-L-rhamnonate <=> Pyruvate + (S)-Lactaldehyde  (cytosol)
   Genes: CNAG_00032 or CNAG_01776

25. L-Rhamnofuranose + NAD+ <=> L-Rhamnono-1,4-lactone + NADH + H+
   NAD+ + L-Rhamnofuranose <=> NADH + H+ + L-Rhamnono-1,4-lactone  (cytosol)
   Genes: CNAG_04097

26. L-Rhamnose + NADP+ <=> L-Rhamnono-1,4-lactone + NADPH + H+
   NADP+ + L-Rhamnose <=> NADPH + H+ + L-Rhamnono-1,4-lactone  (cytosol)
   Genes: CNAG_04097

27. D-Sorbitol + NADP+ <=> L-Sorbose + NADPH + H+
   NADP+ + D-Sorbitol <=> NADPH + H+ + L-Sorbose  (unknownCompartment3)
   Genes: CNAG_05024 or CNAG_01947 or CNAG_02000 or CNAG_02925

28. L-Fuconate <=> 2-Dehydro-3-deoxy-L-fuconate + H2O
   L-Fuconate <=> H2O + 2-Dehydro-3-deoxy-L-fuconate  (cytosol)
   Genes: CNAG_03599

Genes: CNAG_07372, CNAG_05480, CNAG_00032, CNAG_01776, CNAG_04677, CNAG_06122, CNAG_01744, CNAG_04312, CNAG_04744, CNAG_05351, CNAG_03320, CNAG_01813, CNAG_02925, CNAG_05024, CNAG_01947, CNAG_02000, CNAG_01675, CNAG_06770, CNAG_00057, CNAG_01395, CNAG_04096, CNAG_04097, CNAG_05657, CNAG_02799, CNAG_00826, CNAG_02035, CNAG_04221, CNAG_03599, CNAG_04676, CNAG_06994